Degradation of aromatic compounds - Methanobrevibacter ruminantium
KEGG pathway mru01220
Organism: Methanobrevibacter ruminantium (Prokaryotes > Archaea > Methanobacteriota > Methanobrevibacter)
Genes are placed on KEGG's reference pathway by orthology. The organism may not use every step.
Class: Pathway map

Microorganisms are known to be capable of degrading diverse chemical substances including man-made chemicals in the environment that are mostly aromatic compounds. This diagram illustrates combination patterns of reaction modules for biodegradation of aromatic compounds, consisting of three main types of ring dihydroxylation modules, followed by meta- or ortho-cleavage modules, together with an optional preprocessing module for converting methyl group to carboxyl group on the aromatic ring.

Reactions:
2-Hydroxymuconate <=> gamma-Oxalocrotonate (R03966, EC 5.3.2.6). Catalysed by 4-oxalocrotonate tautomerase: dmpI (mru_1045).
2-Hydroxy-5-methyl-cis,cis-muconate <=> 2-Oxo-5-methyl-cis-muconate (R05389, EC 5.3.2.6). Catalysed by 4-oxalocrotonate tautomerase: dmpI.
Phenol => 4-Hydroxybenzoate. 4-Hydroxybenzoate <=> Phenol + CO2 (R01238, EC 4.1.1.61). Catalysed by flavin prenyltransferase: ubiX (mru_1275).
1-Hydroxymethylnaphthalene => 1-Naphthaldehyde. 1-Hydroxymethylnaphthalene + NAD+ <=> 1-Naphthaldehyde + NADH + H+ (R06917, EC 1.1.1.1). Catalysed by alcohol dehydrogenase, propanol-preferring: adh2 (mru_1847).
(2-Naphthyl)methanol => 2-Naphthaldehyde. (2-Naphthyl)methanol + NAD+ <=> 2-Naphthaldehyde + NADH + H+ (R06927, EC 1.1.1.1). Catalysed by alcohol dehydrogenase, propanol-preferring: adh2.
